Cardiolipin Biosynthesis CL(8:0/10:0/i-21:0/22:0) (SMP0304513)

Organism: Mus musculus
Category: Metabolite Pathway / Metabolic

Description:
Cardiolipin (CL) is an important component of the inner mitochondrial membrane where it constitutes about 20% of the total lipid composition. It is essential for the optimal function of numerous enzymes that are involved in mitochondrial energy metabolism (Wikipedia). Cardiolipin biosynthesis occurs mainly in the mitochondria, but there also exists an alternative synthesis route for CDP-diacylglycerol that takes place in the endoplasmic reticulum. This second route may supplement this pathway. All membrane-localized enzymes are coloured dark green in the image. First, dihydroxyacetone phosphate (or glycerone phosphate) from glycolysis is used by the cytosolic enzyme glycerol-3-phosphate dehydrogenase [NAD(+)] to synthesize sn-glycerol 3-phosphate. Second, the mitochondrial outer membrane enzyme glycerol-3-phosphate acyltransferase esterifies an acyl-group to the sn-1 position of sn-glycerol 3-phosphate to form 1-acyl-sn-glycerol 3-phosphate (lysophosphatidic acid or LPA). Third, the enzyme 1-acyl-sn-glycerol-3-phosphate acyltransferase converts LPA into phosphatidic acid (PA or 1,2-diacyl-sn-glycerol 3-phosphate) by esterifying an acyl-group to the sn-2 position of the glycerol backbone. PA is then transferred to the inner mitochondrial membrane to continue cardiolipin synthesis. Fourth, magnesium-dependent phosphatidate cytidylyltransferase catalyzes the conversion of PA into CDP-diacylglycerol. Fifth, CDP-diacylglycerol--glycerol-3-phosphate 3-phosphatidyltransferase synthesizes phosphatidylglycerophosphate (PGP). Sixth, phosphatidylglycerophosphatase and protein-tyrosine phosphatase dephosphorylates PGP to form phosphatidylglycerol (PG). Last, cardiolipin synthase catalyzes the synthesis of cardiolipin by transferring a phosphatidyl group from a second CDP-diacylglycerol to PG. It requires a divalent metal cation cofactor.

References:
PMID 3027100, PMID 3755721, PMID 3015943, PMID 1721057, PMID 16682971, PMID 16141072